# Dioxin degradation - Plantactinospora sp. KBS50
KEGG pathway plk00621
Organism: Plantactinospora sp. KBS50 (Prokaryotes > Bacteria > Actinomycetota > Plantactinospora)
Projected from a reference pathway through KEGG orthologs, so not all of it need apply to this organism.
Class: Metabolism > Xenobiotics biodegradation and metabolism

[Reactions]
2-Hydroxy-2,4-pentadienoate => 4-Hydroxy-2-oxopentanoate. 2-Hydroxy-2,4-pentadienoate + H2O <=> 4-Hydroxy-2-oxopentanoate (R02601, EC 4.2.1.80). Catalysed by 2-keto-4-pentenoate hydratase: CIK06_22415.
4-Hydroxy-2-oxopentanoate => Pyruvate + Acetaldehyde. Acetaldehyde + Pyruvate <=> 4-Hydroxy-2-oxopentanoate (R00750, EC 4.1.3.39). Catalysed by 4-hydroxy 2-oxovalerate aldolase: dmpG (CIK06_08080), dmpG (CIK06_17415).
Acetaldehyde => Acetyl-CoA. Acetaldehyde + CoA + NAD+ <=> Acetyl-CoA + NADH + H+ (R00228, EC 1.2.1.10). Catalysed by acetaldehyde dehydrogenase: CIK06_08085, CIK06_17420, CIK06_22410.
